Fructose and mannose metabolism in Chlamydia trachomatis IU824
Subsystem of 1260222.3 (emmamglass/Bacterial_Pathogens_GENRE_Database), a genome-scale metabolic model of Chlamydia trachomatis IU824. It holds 6 reactions and 7 genes.
The model file names no subsystems; reactions are grouped by the subsystem or pathway that their identifiers have in BiGG, VMH, KEGG or MetaCyc, so a group may be only a fragment of its pathway.
Identifiers like aoc:Aocu_05540 are KEGG genes, often of other species, which seem to stand in for this genome's matching genes.

reaction | equation | compartment | EC | gene rule | PMID
rxn06348_c: Protein-N(pai)-phosphohistidine:sugar N(pai)-phosphotransferase | D-Fructose + Protein N-pros-phosphohistidine <-> D-fructose-1-phosphate + Protein histidine | cytosol | 2.7.1.69 | aoc:Aocu_05540 or ial:IALB_0872 | -
rxn38459_c: D-Fructose 1-phosphate D-glyceraldehyde-3-phosphate-lyase | D-fructose-1-phosphate <-> D-Glyceraldehyde + Glycerone-phosphate | cytosol | 4.1.2.13 | ctr:CT_215 | -
rxn06224_c: Protein-N(pai)-phosphohistidine:sugar N(pai)-phosphotransferase | D-Mannitol + Protein N-pros-phosphohistidine <-> 1-O-phosphonato-D-mannitol + Protein histidine | cytosol | 2.7.1.69 | dat:HRM2_08670 | -
rxn08113_c: D-Allose-6-Phosphate Aldose-Ketose-Isomerase | D-Allose 6-phosphate <-> Allulose 6-phosphate | cytosol | 5.3.1.- | pcay:FRD00_24375 | -
rxn32754_c: D-Mannose 6-phosphate 1,6-phosphomutase | D-Mannose1-phosphate <-> D-mannose-6-phosphate | cytosol | 5.4.2.8 | ctg:E11023_01525 | -
rxn15298_c: Diphosphate:Beta-D-Fructose-6-Phosphate 1-Phosphotransferase | PPi + 6-O-phosphonato-beta-D-fructofuranose <-> Phosphate + H+ + 1,6-di-O-phosphonato-beta-D-fructofuranose | cytosol | 2.7.1.90 | ctg:E11023_01065 | -